Nostoc_sp__PCC_7120_net_KBase_model (jackmeersman/ComputationalBiologyResearch): D-Glutamine and D-glutamate metabolism
Organism: Nostoc sp. PCC 7120 = FACHB-418
4 reactions and 6 genes.
The model file names no subsystems; reactions are grouped by the subsystem or pathway that their identifiers have in BiGG, VMH, KEGG or MetaCyc, so a group may be only a fragment of its pathway.

- ATP + L-Alanine + UDP-MurNAc → ADP + Phosphate + H+ + UDP-N-acetylmuramoyl-L-alanine in the cytosol_0. UDP-N-acetylmuramate:L-alanine ligase (ADP-forming) (EC 6.3.2.8), encoded by kb|g.74.peg.5198.
- ATP + D-Glutamate + UDP-N-acetylmuramoyl-L-alanine → ADP + Phosphate + H+ + UDP-N-acetylmuramoyl-L-alanyl-D-glutamate in the cytosol_0. UDP-N-acetylmuramoyl-L-alanine:D-glutamate ligase(ADP-forming) (EC 6.3.2.9), encoded by kb|g.74.peg.4892.
- L-Glutamate ⇌ D-Glutamate in the cytosol_0. glutamate racemase (EC 5.1.1.3), encoded by ((kb|g.74.peg.3738)) or ((kb|g.74.peg.5634 or kb|g.74.peg.1744)).
- D-Glutamate ⇌ H2O + 5-Oxo-D-proline in the cytosol_0. D glutamate hydro lyase cyclizing 5 oxo D proline forming (EC 4.2.1.48), encoded by kb|g.74.peg.4618.